Escherichia_31 (cgj-tang/MAMBO_MCMC_run): Purine metabolism
Organism: Escherichia coli 042
71 reactions and 54 genes.
The model file names no subsystems; reactions are grouped by the subsystem or pathway that their identifiers have in BiGG, VMH, KEGG or MetaCyc, so a group may be only a fragment of its pathway.

1. ATP:AMP phosphotransferase, EC 2.7.4.3
   ATP + AMP + H+ <-> 2 ADP  (cytosol_0)
   Genes: fig|216592.3.peg.537

2. AMP phosphoribohydrolase, EC 3.2.2.4
   H2O + AMP <-> ribose-5-phosphate + Adenine  (cytosol_0)
   Genes: fig|216592.3.peg.2315

3. Adenine aminohydrolase, EC 3.5.4.2
   H2O + H+ + Adenine -> NH3 + HYXN  (cytosol_0)
   Genes: fig|216592.3.peg.4171

4. IMP diphosphate phospho D ribosyltransferase, EC 2.4.2.8
   PRPP + HYXN -> PPi + H+ + IMP  (cytosol_0)
   Genes: fig|216592.3.peg.134

5. IMP:L-aspartate ligase (GDP-forming), EC 6.3.4.4
   GTP + L-Aspartate + IMP -> Phosphate + GDP + 2 H+ + Adenylosuccinate  (cytosol_0)
   Genes: fig|216592.3.peg.4829

6. N6 1 2 dicarboxyethylAMP AMP lyase fumarate forming, EC 4.3.2.2
   Adenylosuccinate <-> AMP + Fumarate  (cytosol_0)
   Genes: (fig|216592.3.peg.1248) or (fig|216592.3.peg.1248)

7. 1 5 Phosphoribosyl 5 amino 4 N succinocarboxamide imidazole AMP lyase, EC 4.3.2.2
   SAICAR <-> H+ + Fumarate + AICAR  (cytosol_0)
   Genes: (fig|216592.3.peg.1248) or (fig|216592.3.peg.1248)

8. 10 Formyltetrahydrofolate 5 phosphoribosyl 5 amino 4 imidazolecarboxamide formyltransferase, EC 2.1.2.3
   10-Formyltetrahydrofolate + AICAR <-> Tetrahydrofolate + FAICAR  (cytosol_0)
   Genes: (fig|216592.3.peg.4538) and (fig|216592.3.peg.4538)

9. 10 Formyltetrahydrofolate 5 phosphoribosylglycinamide formyltransferase, EC 2.1.2.2
   10-Formyltetrahydrofolate + GAR <-> H+ + Tetrahydrofolate + N-Formyl-GAR  (cytosol_0)
   Genes: (fig|216592.3.peg.2826) or (fig|216592.3.peg.2826)

10. 5 Phosphoribosylformylglycinamide L glutamine amido ligase ADP forming, EC 6.3.5.3
   H2O + ATP + L-Glutamine + N-Formyl-GAR -> ADP + Phosphate + L-Glutamate + H+ + 5'-Phosphoribosylformylglycinamidine  (cytosol_0)
   Genes: (fig|216592.3.peg.2890) and unknown gene and (fig|216592.3.peg.2890)

11. 2 Formamido N1 5 phosphoribosylacetamidine cyclo ligase ADP forming, EC 6.3.3.1
   ATP + 5'-Phosphoribosylformylglycinamidine <-> ADP + Phosphate + H+ + AIR  (cytosol_0)
   Genes: (fig|216592.3.peg.2825) or (fig|216592.3.peg.2825)

12. IMP 1,2-hydrolase (decyclizing), EC 2.1.2.3, 3.5.4.10
   H2O + IMP <-> FAICAR  (cytosol_0)
   Genes: (fig|216592.3.peg.4538) and (fig|216592.3.peg.4538)

13. Inosine 5'-monophosphate phosphohydrolase, EC 3.1.3.5, 3.1.3.99
   H2O + IMP -> Phosphate + Inosine  (cytosol_0)
   Genes: (fig|216592.3.peg.4479) or (fig|216592.3.peg.545)

14. inosine phosphate alpha D ribosyltransferase, EC 2.4.2.1, 2.4.2.15
   Phosphate + Inosine <-> HYXN + Ribose 1-phosphate  (cytosol_0)
   Genes: fig|216592.3.peg.5078

15. hypoxanthine NAD oxidoreductase, EC 1.17.1.4
   H2O + NAD + HYXN <-> NADH + H+ + XAN  (cytosol_0)
   Genes: (fig|216592.3.peg.333) or (fig|216592.3.peg.3205) or (fig|216592.3.peg.3206) or (fig|216592.3.peg.3207)

16. xanthine:NAD+ oxidoreductase, EC 1.1.1.204, 1.17.1.4
   H2O + NAD + XAN -> NADH + H+ + Urate  (cytosol_0)
   Genes: (fig|216592.3.peg.333) or ((fig|216592.3.peg.3205) and (fig|216592.3.peg.3207) and (fig|216592.3.peg.3206))

17. XMP:pyrophosphate phosphoribosyltransferase, EC 2.4.2.22, 2.4.2.8
   PRPP + XAN -> PPi + H+ + XMP  (cytosol_0)
   Genes: (fig|216592.3.peg.134) or (fig|216592.3.peg.315)

18. Xanthosine 5'-phosphate phosphohydrolase, EC 3.1.3.5
   H2O + XMP -> Phosphate + Xanthosine  (cytosol_0)
   Genes: (fig|216592.3.peg.545) or (fig|216592.3.peg.4479)

19. Xanthosine:orthophosphate ribosyltransferase, EC 2.4.2.-, 2.4.2.1
   Phosphate + Xanthosine <-> XAN + Ribose 1-phosphate  (cytosol_0)
   Genes: fig|216592.3.peg.5078

20. guanosine phosphate alpha D ribosyltransferase, EC 2.4.2.1, 2.4.2.15
   Phosphate + Guanosine <-> Guanine + Ribose 1-phosphate  (cytosol_0)
   Genes: fig|216592.3.peg.5078

21. GMP diphosphate 5 phospho alpha D ribosyltransferase, EC 2.4.2.22, 2.4.2.7, 2.4.2.8
   PRPP + Guanine -> PPi + H+ + GMP  (cytosol_0)
   Genes: (fig|216592.3.peg.134) or (fig|216592.3.peg.315)

22. inosine 5 phosphate NADP oxidoreductase aminating, EC 1.6.6.8, 1.7.1.7
   NADPH + 2 H+ + GMP -> NADP + NH3 + IMP  (cytosol_0)
   Genes: fig|216592.3.peg.114

23. IMP:NAD+ oxidoreductase, EC 1.1.1.205
   H2O + NAD + IMP <-> NADH + H+ + XMP  (cytosol_0)
   Genes: fig|216592.3.peg.2836

24. ATP:inosine 5'-phosphotransferase, EC 2.7.1.73
   ATP + Inosine <-> ADP + H+ + IMP  (cytosol_0)
   Genes: fig|216592.3.peg.540

25. Guanosine 5'-monophosphate phosphohydrolase, EC 3.1.3.5
   H2O + GMP -> Phosphate + Guanosine  (cytosol_0)
   Genes: (fig|216592.3.peg.545) or (fig|216592.3.peg.4479)

26. ATP guanosine 5 phosphotransferase, EC 2.7.1.73
   ATP + Guanosine <-> ADP + H+ + GMP  (cytosol_0)
   Genes: fig|216592.3.peg.540

27. Guanosine 3',5'-cyclic phosphate 5'-nucleotidohydrolase, EC 3.1.4.17, 3.1.4.35
   H2O + cGMP <-> H+ + GMP  (cytosol_0)
   Genes: fig|216592.3.peg.3453

28. ATP GMP phosphotransferase, EC 2.7.4.8
   ATP + H+ + GMP <-> ADP + GDP  (cytosol_0)
   Genes: (fig|216592.3.peg.4132) or (fig|216592.3.peg.4132)

29. Deoxyguanosine:orthophosphate ribosyltransferase, EC 2.4.2.1, 2.4.2.4
   Phosphate + Deoxyguanosine <-> Guanine + deoxyribose-1-phosphate  (cytosol_0)
   Genes: fig|216592.3.peg.5078

30. Guanine aminohydrolase, EC 3.5.4.3
   H2O + H+ + Guanine -> NH3 + XAN  (cytosol_0)
   Genes: (fig|216592.3.peg.3223) or (fig|216592.3.peg.1862)

31. Deoxyadenosine:orthophosphate ribosyltransferase, EC 2.4.2.1
   Phosphate + Deoxyadenosine <-> Adenine + deoxyribose-1-phosphate  (cytosol_0)
   Genes: fig|216592.3.peg.5078

32. AMP diphosphate phospho D ribosyltransferase, EC 2.4.2.7, 2.4.2.8
   PRPP + Adenine -> PPi + AMP + H+  (cytosol_0)
   Genes: fig|216592.3.peg.532

33. Adenosine phosphate alpha D ribosyltransferase, EC 2.4.2.1
   Phosphate + Adenosine <-> Adenine + Ribose 1-phosphate  (cytosol_0)
   Genes: fig|216592.3.peg.5078

34. Deoxyinosine:orthophosphate ribosyltransferase, EC 2.4.2.1, 2.4.2.4
   Phosphate + Deoxyinosine <-> HYXN + deoxyribose-1-phosphate  (cytosol_0)
   Genes: fig|216592.3.peg.5078

35. 2'-Deoxyguanosine 5'-monophosphate phosphohydrolase, EC 3.1.3.5
   H2O + dGMP -> Phosphate + Deoxyguanosine  (cytosol_0)
   Genes: (fig|216592.3.peg.545) or (fig|216592.3.peg.4479)

36. 2 Deoxyguanosine 5 triphosphate oxydized thioredoxin 2 oxidoreductase, EC 1.17.4.2
   GTP + trdrd -> H2O + dGTP + trdox  (cytosol_0)
   Genes: fig|216592.3.peg.4900

37. ATP dGDP phosphotransferase, EC 2.7.4.6
   ATP + dGDP <-> ADP + dGTP  (cytosol_0)
   Genes: fig|216592.3.peg.2849

38. 5 phosphoribosylamine diphosphate phospho alpha D ribosyltransferase glutamate amidating, EC 2.4.2.14
   H2O + L-Glutamine + PRPP -> PPi + L-Glutamate + H+ + 5-Phosphoribosylamine  (cytosol_0)
   Genes: (fig|216592.3.peg.2671) or (fig|216592.3.peg.1439)

39. 5-Phospho-D-ribosylamine:glycine ligase (ADP-forming), EC 6.3.4.13
   ATP + Glycine + 5-Phosphoribosylamine -> ADP + Phosphate + H+ + GAR  (cytosol_0)
   Genes: fig|216592.3.peg.4537

40. ATP GDP phosphotransferase, EC 2.7.4.6
   ATP + GDP <-> ADP + GTP  (cytosol_0)
   Genes: fig|216592.3.peg.2849

41. Adenosine 5'-monophosphate phosphohydrolase, EC 3.1.3.5
   H2O + AMP -> Phosphate + Adenosine  (cytosol_0)
   Genes: (fig|216592.3.peg.545) or (fig|216592.3.peg.4479)

42. ATP:adenosine 5'-phosphotransferase, EC 2.7.1.20, 2.7.1.74
   ATP + Adenosine <-> ADP + AMP + H+  (cytosol_0)
   Genes: fig|216592.3.peg.113

43. Adenosine aminohydrolase, EC 3.5.4.4
   H2O + H+ + Adenosine -> NH3 + Inosine  (cytosol_0)
   Genes: fig|216592.3.peg.1862

44. P1 P4 bis5 adenosyl tetraphosphate nucleotidebisphosphohydrolase, EC 3.6.1.41
   H2O + AppppA -> 2 ADP  (cytosol_0)
   Genes: fig|216592.3.peg.59

45. ATP:(d)GMP phosphotransferase, EC 2.7.4.12, 2.7.4.8
   ATP + H+ + dGMP <-> ADP + dGDP  (cytosol_0)
   Genes: (fig|216592.3.peg.4132) or (fig|216592.3.peg.4132)

46. 1 5 Phosphoribosyl 5 amino 4 carboxyimidazole L aspartate ligase ADP forming, EC 6.3.2.6
   ATP + L-Aspartate + 5'-Phosphoribosyl-4-carboxy-5-aminoimidazole -> ADP + Phosphate + H+ + SAICAR  (cytosol_0)
   Genes: (fig|216592.3.peg.2800) or (fig|216592.3.peg.2825)

47. ATP IDP phosphotransferase, EC 2.7.4.6
   ATP + IDP <-> ADP + ITP  (cytosol_0)
   Genes: fig|216592.3.peg.2849

48. ADPribose ribophosphohydrolase, EC 3.6.1.-, 3.6.1.13, 3.6.1.21
   H2O + ADPribose -> AMP + 2 H+ + ribose-5-phosphate  (cytosol_0)
   Genes: fig|216592.3.peg.3455

49. 2 Deoxyadenosine 5 diphosphate oxidized thioredoxin 2 oxidoreductase, EC 1.17.4.1
   ADP + trdrd -> H2O + dADP + trdox  (cytosol_0)
   Genes: (fig|216592.3.peg.2587) or ((fig|216592.3.peg.3002) and (fig|216592.3.peg.3004) and (fig|216592.3.peg.3003)) or (fig|216592.3.peg.2586)

50. ATP dAMP phosphotransferase, EC 2.7.4.11, 2.7.4.3
   ATP + H+ + dAMP <-> ADP + dADP  (cytosol_0)
   Genes: fig|216592.3.peg.537

51. ATP dADP phosphotransferase, EC 2.7.4.6
   ATP + dADP <-> ADP + dATP  (cytosol_0)
   Genes: fig|216592.3.peg.2849

52. ATP:sulfate adenylyltransferase, EC 2.7.7.4
   ATP + Sulfate <-> PPi + APS  (cytosol_0)
   Genes: (fig|216592.3.peg.3078) or (fig|216592.3.peg.3077)

53. ATP:adenylylsulfate 3'-phosphotransferase, EC 2.7.1.25
   ATP + APS <-> ADP + 3-phosphoadenylylsulfate + H+  (cytosol_0)
   Genes: fig|216592.3.peg.3076

54. ATP GTP 3 diphosphotransferase, EC 2.7.6.5
   ATP + GTP <-> AMP + 2 H+ + Guanosine 5'-triphosphate,3'-diphosphate  (cytosol_0)
   Genes: (fig|216592.3.peg.3114) or (fig|216592.3.peg.4134)

55. Guanosine 3'-diphosphate 5'-triphosphate 5'-phosphohydrolase, EC 3.6.1.11, 3.6.1.40
   H2O + Guanosine 5'-triphosphate,3'-diphosphate -> Phosphate + H+ + Guanosine 3',5'-bis(diphosphate)  (cytosol_0)
   Genes: fig|216592.3.peg.4306

56. guanosine 3 5 bisdiphosphate 3 diphosphohydrolase, EC 3.1.7.2
   H2O + Guanosine 3',5'-bis(diphosphate) -> PPi + GDP  (cytosol_0)
   Genes: fig|216592.3.peg.4134

57. ATP diphosphate lyase cyclizing 3 5 cyclic AMP forming, EC 4.6.1.1
   ATP -> PPi + H+ + cAMP  (cytosol_0)
   Genes: ((fig|216592.3.peg.4332) or (fig|216592.3.peg.3478)) or ((fig|216592.3.peg.3478) or (fig|216592.3.peg.4332))

58. Adenosine 3',5'-phosphate 5'-nucleotidohydrolase, EC 3.1.4.17, 3.1.4.53
   H2O + cAMP <-> AMP + H+  (cytosol_0)
   Genes: fig|216592.3.peg.3453

59. 2',3'-Cyclic AMP 3'-nucleotidohydrolase, EC 3.1.4.16
   H2O + 2',3'-Cyclic AMP -> H+ + 3'-AMP  (cytosol_0)
   Genes: fig|216592.3.peg.4876

60. 2',3'-Cyclic GMP 3'-nucleotidohydrolase, EC 3.1.4.16
   H2O + 2',3'-Cyclic GMP -> H+ + Gp  (cytosol_0)
   Genes: fig|216592.3.peg.4876

61. 2'-Deoxyadenosine 5'-monophosphate phosphohydrolase, EC 3.1.3.5
   H2O + dAMP -> Phosphate + Deoxyadenosine  (cytosol_0)
   Genes: (fig|216592.3.peg.545) or (fig|216592.3.peg.4479)

62. Deoxyadenosine aminohydrolase, EC 3.5.4.4
   H2O + H+ + Deoxyadenosine -> NH3 + Deoxyinosine  (cytosol_0)
   Genes: fig|216592.3.peg.1862

63. 2 Deoxyguanosine 5 diphosphate oxidized thioredoxin 2 oxidoreductase, EC 1.17.4.1
   GDP + trdrd -> H2O + dGDP + trdox  (cytosol_0)
   Genes: (fig|216592.3.peg.2587) or ((fig|216592.3.peg.3002) and (fig|216592.3.peg.3004) and (fig|216592.3.peg.3003)) or (fig|216592.3.peg.2586)

64. ATP:carbamate phosphotransferase, EC 2.7.2.2
   ATP + CO2 + NH3 <-> ADP + 2 H+ + Carbamoylphosphate  (cytosol_0)
   Genes: (fig|216592.3.peg.591) or (fig|216592.3.peg.379)

65. 5-Hydroxyisourate amidohydrolase, EC 3.5.2.17
   H2O + 5-Hydroxyisourate -> H+ + 5-Hydroxy-2-oxo-4-ureido-2,5-dihydro-1H-imidazole-5-carboxylate  (cytosol_0)
   Genes: fig|216592.3.peg.1174

66. rxn04457
   5-Hydroxy-2-oxo-4-ureido-2,5-dihydro-1H-imidazole-5-carboxylate -> CO2 + (R)-Allantoin  (cytosol_0)
   Genes: unknown gene

67. allantoate amidinohydrolase (decarboxylating), EC 3.5.3.9
   H2O + 2 H+ + Allantoate -> CO2 + NH3 + Ureidoglycine  (cytosol_0)
   Genes: fig|216592.3.peg.586

68. Ureidoglycine aminohydrolase, EC 3.5.3.-, 3.5.3.26
   H2O + Ureidoglycine <-> NH3 + Ureidoglycolate  (cytosol_0)
   Genes: fig|216592.3.peg.586

69. (S)-Ureidoglycolate:NADP+ oxidoreductase, EC 1.1.1.154
   NADP + Ureidoglycolate <-> NADPH + H+ + Oxalurate  (cytosol_0)
   Genes: (fig|216592.3.peg.587) or (fig|216592.3.peg.587)

70. (S)-Ureidoglycolate:NAD+ oxidoreductase, EC 1.1.1.154, 1.1.1.350
   NAD + Ureidoglycolate <-> NADH + H+ + Oxalurate  (cytosol_0)
   Genes: (fig|216592.3.peg.587) or (fig|216592.3.peg.587)

71. 2 Deoxyadenosine 5 triphosphate oxydized thioredoxin 2 oxidoreductase, EC 1.17.4.2
   ATP + trdrd -> H2O + dATP + trdox  (cytosol_0)
   Genes: fig|216592.3.peg.4900